reconC (resendislab/Modeling_Heterogeneity_Cancer_Metabolism_MICOM): Transport, endoplasmic reticular
Organism: Homo sapiens
25 reactions.

1. cholesterol precursor intracellular transport
   cholesta-5,7-dien-3beta-ol [endoplasmic reticulum] <=> cholesta-5,7-dien-3beta-ol [cytoplasm]
   Evidence: PMID 12770731
   Note: specific mechanism not known, proton dependence for trans-mit transport has been suggested, however directionality and stoichiometry has not yet been elucidated. see PMID: 12770731 and others NJ

2. CO2 endoplasmic reticular transport via diffusion
   CO2 [cytoplasm] <=> CO2 [endoplasmic reticulum]

3. COA transporter, endoplasmic reticulum
   coenzyme A(4-) [cytoplasm] <=> coenzyme A(4-) [endoplasmic reticulum]

4. FADH2 transporter, endoplasmic reticulum
   FADH2(2-) [cytoplasm] => FADH2(2-) [endoplasmic reticulum]
   Note: diffusion - but unidirectional uptake into ER (to avoid loops w/ NAD/NADP) NJ

5. FAD transporter, endoplasmic reticulum
   FAD [endoplasmic reticulum] => FAD [cytoplasm]
   Note: diffusion - but unidirectional output from ER (to avoid loops w/ NAD/NADP) NJ

6. FOR transporter, endoplasmic reticulum
   formate [cytoplasm] <=> formate [endoplasmic reticulum]

7. glucuronate endoplasmic reticular transport
   D-glucuronate [cytoplasm] => D-glucuronate [endoplasmic reticulum]

8. L-gulonate endoplasmic reticular export
   L-gulonate [endoplasmic reticulum] => L-gulonate [cytoplasm]

9. H2O endoplasmic reticulum transport
   H2O [cytoplasm] <=> H2O [endoplasmic reticulum]

10. H transporter, endoplasmic reticulum
   H+ [cytoplasm] <=> H+ [endoplasmic reticulum]

11. NADH transporter, endoplasmic reticulum
   NADH(2-) [cytoplasm] => NADH(2-) [endoplasmic reticulum]
   Note: diffusion - but unidirectional uptake into ER (to avoid loops w/ NAD/NADP) NJ

12. NADPH transporter, endoplasmic reticulum
   NADPH(4-) [cytoplasm] => NADPH(4-) [endoplasmic reticulum]
   Note: diffusion - but unidirectional uptake into ER (to avoid loops w/ NAD/NADP) NJ

13. NADP transporter, endoplasmic reticulum
   NADP(3-) [endoplasmic reticulum] => NADP(3-) [cytoplasm]
   Note: diffusion - but unidirectional output from ER (to avoid loops w/ NAD/NADP) NJ

14. NAD transporter, endoplasmic reticulum
   NAD(1-) [endoplasmic reticulum] => NAD(1-) [cytoplasm]
   Note: diffusion - but unidirectional output from ER (to avoid loops w/ NAD/NADP) NJ

15. O2  transport, endoplasmic reticulum
   dioxygen [cytoplasm] <=> dioxygen [endoplasmic reticulum]

16. Diphosphate transporter, endoplasmic reticulum
   diphosphate(3-) [cytoplasm] <=> diphosphate(3-) [endoplasmic reticulum]

17. Active transport
   (R)-carnitine [cytoplasm] <=> (R)-carnitine [endoplasmic reticulum]
   Evidence: PMID 10460205, 1296165, 16288981, 17466261, 2199597, 6219439, 6361812, 8353366

18. Facilitated diffusion
   (R)-carnitine [cytoplasm] + O-linoelaidylcarnitine [endoplasmic reticulum] <=> (R)-carnitine [endoplasmic reticulum] + O-linoelaidylcarnitine [cytoplasm]
   Evidence: PMID 14598172, 1735445, 18406340, 1988962, 2351134, 2355017, 6361812, 7892212, 8132483

19. Free diffusion
   alpha-D-ribofuranose 5-phosphate [cytoplasm] <=> alpha-D-ribofuranose 5-phosphate [endoplasmic reticulum]
   Evidence: PMID 7419607

20. Free diffusion
   D-ribulose 5-phosphate(2-) [cytoplasm] <=> D-ribulose 5-phosphate(2-) [endoplasmic reticulum]
   Evidence: PMID 16756494

21. Transport reaction
   linoleoyl-CoA [cytoplasm] <=> linoleoyl-CoA [endoplasmic reticulum]
   Evidence: PMID 17466261

22. Utilized transport
   (R)-carnitine [cytoplasm] + alpha-linolenate [endoplasmic reticulum] => (R)-carnitine [endoplasmic reticulum] + alpha-linolenate [cytoplasm]
   Evidence: PMID 17466261

23. Utilized transport
   gamma-linolenoyl-CoA(4-) [cytoplasm] <=> gamma-linolenoyl-CoA(4-) [endoplasmic reticulum]
   Evidence: PMID 10049700, 10574970, 11389679, 11557028, 11564694, 12824232, 12930836, 14574404, 16288981, 911815

24. transport of cholesterol into the cytosol
   cholesterol [endoplasmic reticulum] <=> cholesterol [cytoplasm]
   Evidence: PMID 11229876
   Note: newly synthesized cholesterol may either be incorporated into membrane or transported out of enterocytes.

25. transport of Farnesyl diphosphate into the endoplasmic reticulum
   2-trans,6-trans-farnesyl diphosphate(3-) [cytoplasm] <=> 2-trans,6-trans-farnesyl diphosphate(3-) [endoplasmic reticulum]
   Note: required for cholesterol synthesis in E.R.